A KEGG organism pathway
Organism: Candidatus Uabimicrobium amorphum (Prokaryotes > Bacteria > Planctomycetota > Uabimicrobium)
Projected from a reference pathway through KEGG orthologs, so not all of it need apply to this organism.

Reaction sequence 1
Step 1: L-Glutamate => L-Glutamyl-tRNA(Glu). tRNA(Glu) + L-Glutamate + ATP <=> L-Glutamyl-tRNA(Glu) + Diphosphate + AMP (R05578, EC 6.1.1.17). Catalysed by glutamyl-tRNA synthetase: UABAM_05628.
Step 2: L-Glutamyl-tRNA(Glu) => (S)-4-Amino-5-oxopentanoate. L-Glutamyl-tRNA(Glu) + NADPH + H+ <=> (S)-4-Amino-5-oxopentanoate + tRNA(Glu) + NADP+ (R04109, EC 1.2.1.70). Catalysed by glutamyl-tRNA reductase: UABAM_00365.
Step 3: (S)-4-Amino-5-oxopentanoate => 5-Aminolevulinate. 5-Aminolevulinate <=> (S)-4-Amino-5-oxopentanoate (R02272, EC 5.4.3.8). Catalysed by glutamate-1-semialdehyde 2,1-aminomutase: UABAM_04184.
Step 4: 5-Aminolevulinate => Porphobilinogen. 2 5-Aminolevulinate <=> Porphobilinogen + 2 H2O (R00036, EC 4.2.1.24). Catalysed by porphobilinogen synthase: UABAM_06295.
Step 5: Porphobilinogen => Hydroxymethylbilane. 4 Porphobilinogen + H2O <=> Hydroxymethylbilane + 4 Ammonia (R00084, EC 2.5.1.61). Catalysed by hydroxymethylbilane synthase: UABAM_05730.
Step 6: Hydroxymethylbilane => Uroporphyrinogen III. Hydroxymethylbilane <=> Uroporphyrinogen III + H2O (R03165, EC 4.2.1.75). Catalysed by uroporphyrinogen-III synthase: UABAM_01380.
Step 7: Uroporphyrinogen III => Coproporphyrinogen III. Uroporphyrinogen III <=> Coproporphyrinogen III + 4 CO2 (R03197, EC 4.1.1.37). Catalysed by uroporphyrinogen decarboxylase: UABAM_01185.
Step 8: Coproporphyrinogen III => Protoporphyrinogen IX. Coproporphyrinogen III + Oxygen <=> Protoporphyrinogen IX + 2 CO2 + 2 H2O (R03220, EC 1.3.3.3). Catalysed by coproporphyrinogen III oxidase: UABAM_04872. Alternatively: Coproporphyrinogen III + 2 S-Adenosyl-L-methionine <=> Protoporphyrinogen IX + 2 CO2 + 2 L-Methionine + 2 5'-Deoxyadenosine (R06895, EC 1.3.98.3). Catalysed by oxygen-independent coproporphyrinogen III oxidase: UABAM_02719.
Step 9: Protoporphyrinogen IX => Protoporphyrin. Protoporphyrinogen IX + 3 Oxygen <=> Protoporphyrin + 3 Hydrogen peroxide (R03222, EC 1.3.3.4). Catalysed by protoporphyrinogen/coproporphyrinogen III oxidase: UABAM_01186.
Step 10: Protoporphyrin => Heme. Protoporphyrin + Fe2+ <=> Heme + 2 H+ (R00310, EC 4.98.1.1). Catalysed by protoporphyrin/coproporphyrin ferrochelatase: UABAM_04400.

Reaction sequence 2
Step 1: UMP <=> UDP. ATP + UMP <=> ADP + UDP (R00158, EC 2.7.4.22). Catalysed by uridylate kinase: UABAM_03905.
Step 2: UDP <=> UTP. ATP + UDP <=> ADP + UTP (R00156, EC 2.7.4.6). Catalysed by nucleoside-diphosphate kinase: UABAM_04500.
Step 3: UTP => CTP. ATP + UTP + Ammonia <=> ADP + Orthophosphate + CTP (R00571, EC 6.3.4.2). Catalysed by CTP synthase: UABAM_05827. Alternatively: ATP + UTP + L-Glutamine + H2O <=> ADP + Orthophosphate + CTP + L-Glutamate (R00573, EC 6.3.4.2). Catalysed by CTP synthase: UABAM_05827.
Step 4: CTP <=> CDP. ATP + CDP <=> ADP + CTP (R00570, EC 2.7.4.6). Catalysed by nucleoside-diphosphate kinase: UABAM_04500.

Reaction sequence 3
Step 1: Pantothenate => D-4'-Phosphopantothenate. ATP + Pantothenate <=> ADP + D-4'-Phosphopantothenate (R03018, EC 2.7.1.33). Catalysed by type III pantothenate kinase: UABAM_01049, UABAM_06446.
Step 2: D-4'-Phosphopantothenate => (R)-4'-Phosphopantothenoyl-L-cysteine. CTP + D-4'-Phosphopantothenate + L-Cysteine <=> CMP + Diphosphate + (R)-4'-Phosphopantothenoyl-L-cysteine (R04231, EC 6.3.2.5). Catalysed by phosphopantothenoylcysteine decarboxylase / phosphopantothenate---cysteine ligase: UABAM_03659.
Step 3: (R)-4'-Phosphopantothenoyl-L-cysteine => Pantetheine 4'-phosphate. (R)-4'-Phosphopantothenoyl-L-cysteine <=> Pantetheine 4'-phosphate + CO2 (R03269, EC 4.1.1.36). Catalysed by phosphopantothenoylcysteine decarboxylase / phosphopantothenate---cysteine ligase: UABAM_03659.
Step 4: Pantetheine 4'-phosphate => Dephospho-CoA. ATP + Pantetheine 4'-phosphate <=> Diphosphate + Dephospho-CoA (R03035, EC 2.7.7.3). Catalysed by pantetheine-phosphate adenylyltransferase: UABAM_01645.
Step 5: Dephospho-CoA => CoA. ATP + Dephospho-CoA <=> ADP + CoA (R00130, EC 2.7.1.24). Catalysed by dephospho-CoA kinase: UABAM_00384.

Reaction sequence 4
Step 1: GTP => (8S)-3',8-Cyclo-7,8-dihydroguanosine 5'-triphosphate. GTP + S-Adenosyl-L-methionine + Reduced acceptor <=> (8S)-3',8-Cyclo-7,8-dihydroguanosine 5'-triphosphate + 5'-Deoxyadenosine + L-Methionine + Acceptor (R09394, EC 4.1.99.22). Catalysed by GTP 3',8-cyclase: UABAM_02621.
Step 2: (8S)-3',8-Cyclo-7,8-dihydroguanosine 5'-triphosphate => Precursor Z. (8S)-3',8-Cyclo-7,8-dihydroguanosine 5'-triphosphate + H2O <=> Precursor Z + Diphosphate (R11372, EC 4.6.1.17). Catalysed by cyclic pyranopterin monophosphate synthase: UABAM_01132.
Step 3: Precursor Z => Molybdopterin. Precursor Z + 2 Thiocarboxy-[sulfur-carrier protein] <=> Molybdopterin + 2 Sulfur-carrier protein (R09395, EC 2.8.1.12). Catalysed by molybdopterin synthase catalytic subunit: UABAM_01134.
Step 4: Molybdopterin => Adenylated molybdopterin. ATP + Molybdopterin <=> Diphosphate + Adenylated molybdopterin (R09726, EC 2.7.7.75). Catalysed by molybdopterin adenylyltransferase: UABAM_03209.
Step 5: Adenylated molybdopterin => Molybdoenzyme molybdenum cofactor. Adenylated molybdopterin + Molybdate <=> Molybdoenzyme molybdenum cofactor + AMP + H2O (R09735, EC 2.10.1.1). Catalysed by molybdopterin molybdotransferase: UABAM_04339.

Reaction sequence 5
Step 1: IMP => N6-(1,2-Dicarboxyethyl)-AMP. GTP + IMP + L-Aspartate <=> GDP + Orthophosphate + N6-(1,2-Dicarboxyethyl)-AMP (R01135, EC 6.3.4.4). Catalysed by adenylosuccinate synthase: UABAM_05692, UABAM_06363.
Step 2: N6-(1,2-Dicarboxyethyl)-AMP => AMP. N6-(1,2-Dicarboxyethyl)-AMP <=> Fumarate + AMP (R01083, EC 4.3.2.2). Catalysed by adenylosuccinate lyase: UABAM_02332.
Step 3: AMP => ADP. ATP + AMP <=> 2 ADP (R00127, EC 2.7.4.3). Catalysed by adenylate kinase: UABAM_02258, UABAM_03973.
Step 4: ADP => ATP. ATP + NDP <=> ADP + Nucleoside triphosphate (R00331, EC 2.7.4.6). Catalysed by nucleoside-diphosphate kinase: UABAM_04500.

Reaction sequence 6
Step 1: Octanoyl-[acp] => [Lipoyl-carrier protein E2]-N6-octanoyl-L-lysine. Octanoyl-[acp] + Lipoyl-carrier protein E2 <=> [Lipoyl-carrier protein E2]-N6-octanoyl-L-lysine + Acyl-carrier protein (R12427, EC 2.3.1.181). Catalysed by lipoyl(octanoyl) transferase: UABAM_04287.
Step 2: [Lipoyl-carrier protein E2]-N6-octanoyl-L-lysine => Enzyme N6-(dihydrolipoyl)lysine. [Lipoyl-carrier protein E2]-N6-octanoyl-L-lysine + [Fe-S] cluster scaffold protein carrying a [4Fe-4S]2+ cluster + 2 S-Adenosyl-L-methionine + 2 Reduced [2Fe-2S] ferredoxin + 8 H+ <=> Enzyme N6-(dihydrolipoyl)lysine + [Fe-S] cluster scaffold protein + 2 Hydrogen sulfide + 4 Fe2+ + 2 L-Methionine + 2 5'-Deoxyadenosine + 2 Oxidized [2Fe-2S] ferredoxin (R12423, EC 2.8.1.8). Catalysed by lipoyl synthase: UABAM_04288.
Step 3: From the substrate of step 1: Octanoyl-[acp] => [Glycine cleavage system H]-N6-octanoyl-L-lysine. Octanoyl-[acp] + Glycine cleavage system H <=> [Glycine cleavage system H]-N6-octanoyl-L-lysine + Acyl-carrier protein (R12428, EC 2.3.1.181). Catalysed by lipoyl(octanoyl) transferase: UABAM_04287.
Step 4: [Glycine cleavage system H]-N6-octanoyl-L-lysine => Dihydrolipoylprotein. [Glycine cleavage system H]-N6-octanoyl-L-lysine + [Fe-S] cluster scaffold protein carrying a [4Fe-4S]2+ cluster + 2 S-Adenosyl-L-methionine + 2 Reduced [2Fe-2S] ferredoxin + 8 H+ <=> Dihydrolipoylprotein + [Fe-S] cluster scaffold protein + 2 Hydrogen sulfide + 4 Fe2+ + 2 L-Methionine + 2 5'-Deoxyadenosine + 2 Oxidized [2Fe-2S] ferredoxin (R12424, EC 2.8.1.8). Catalysed by lipoyl synthase: UABAM_04288.

Reaction sequence 7 (genes listed for only part of it)
Step 1: GTP => 2,5-Diamino-6-(5-phospho-D-ribosylamino)pyrimidin-4(3H)-one. GTP + 4 H2O <=> Formate + 2,5-Diamino-6-(5-phospho-D-ribosylamino)pyrimidin-4(3H)-one + 2 Orthophosphate (R00425, EC 3.5.4.25). Catalysed by GTP cyclohydrolase II: UABAM_04770; 3,4-dihydroxy 2-butanone 4-phosphate synthase / GTP cyclohydrolase II: UABAM_04770, UABAM_00947.
Step 2: 2,5-Diamino-6-(5-phospho-D-ribosylamino)pyrimidin-4(3H)-one => 5-Amino-6-(5'-phosphoribosylamino)uracil. 2,5-Diamino-6-(5-phospho-D-ribosylamino)pyrimidin-4(3H)-one + H2O <=> 5-Amino-6-(5'-phosphoribosylamino)uracil + Ammonia (R03459, EC 3.5.4.26). Catalysed by diaminohydroxyphosphoribosylaminopyrimidine deaminase / 5-amino-6-(5-phosphoribosylamino)uracil reductase: UABAM_00945, UABAM_02386.
Step 3: 5-Amino-6-(5'-phosphoribosylamino)uracil => 5-Amino-6-(5'-phospho-D-ribitylamino)uracil. 5-Amino-6-(5'-phospho-D-ribitylamino)uracil + NADP+ <=> 5-Amino-6-(5'-phosphoribosylamino)uracil + NADPH + H+ (R03458, EC 1.1.1.193). Catalysed by diaminohydroxyphosphoribosylaminopyrimidine deaminase / 5-amino-6-(5-phosphoribosylamino)uracil reductase: UABAM_00945, UABAM_02386.
Step 4: 5-Amino-6-(5'-phospho-D-ribitylamino)uracil => 5-Amino-6-(1-D-ribitylamino)uracil. Reaction R07280. No gene is listed for this step.
Step 5: New starting compound: D-Ribulose 5-phosphate => L-3,4-Dihydroxybutan-2-one 4-phosphate. D-Ribulose 5-phosphate <=> L-3,4-Dihydroxybutan-2-one 4-phosphate + Formate (R07281, EC 4.1.99.12). Catalysed by 3,4-dihydroxy 2-butanone 4-phosphate synthase / GTP cyclohydrolase II: UABAM_04770, UABAM_00947.
Step 6: 5-Amino-6-(1-D-ribitylamino)uracil + L-3,4-Dihydroxybutan-2-one 4-phosphate => 6,7-Dimethyl-8-(D-ribityl)lumazine. 5-Amino-6-(1-D-ribitylamino)uracil + L-3,4-Dihydroxybutan-2-one 4-phosphate <=> 6,7-Dimethyl-8-(D-ribityl)lumazine + 2 H2O + Orthophosphate (R04457, EC 2.5.1.78). Catalysed by 6,7-dimethyl-8-ribityllumazine synthase: UABAM_00948.
Step 7: 6,7-Dimethyl-8-(D-ribityl)lumazine => Riboflavin. 2 6,7-Dimethyl-8-(D-ribityl)lumazine <=> Riboflavin + 5-Amino-6-(1-D-ribitylamino)uracil (R00066, EC 2.5.1.9). Catalysed by riboflavin synthase: UABAM_00946.
Step 8: Riboflavin => FMN. ATP + Riboflavin <=> ADP + FMN (R00549, EC 2.7.1.26). Catalysed by riboflavin kinase / FMN adenylyltransferase: UABAM_03479.
Step 9: FMN => FAD. ATP + FMN <=> Diphosphate + FAD (R00161, EC 2.7.7.2). Catalysed by riboflavin kinase / FMN adenylyltransferase: UABAM_03479.

Reaction sequence 8 (genes listed for only part of it)
Step 1: Chorismate <=> Isochorismate (R01717, EC 5.4.4.2). Catalysed by menaquinone-specific isochorismate synthase: UABAM_03826.
Step 2: Isochorismate => 2-Succinyl-5-enolpyruvyl-6-hydroxy-3-cyclohexene-1-carboxylate. Isochorismate + 2-Oxoglutarate <=> 2-Succinyl-5-enolpyruvyl-6-hydroxy-3-cyclohexene-1-carboxylate + CO2 (R08165, EC 2.2.1.9). Catalysed by 2-succinyl-5-enolpyruvyl-6-hydroxy-3-cyclohexene-1-carboxylate synthase: UABAM_03827.
Step 3: 2-Succinyl-5-enolpyruvyl-6-hydroxy-3-cyclohexene-1-carboxylate => (1R,6R)-6-Hydroxy-2-succinylcyclohexa-2,4-diene-1-carboxylate. 2-Succinyl-5-enolpyruvyl-6-hydroxy-3-cyclohexene-1-carboxylate <=> (1R,6R)-6-Hydroxy-2-succinylcyclohexa-2,4-diene-1-carboxylate + Pyruvate (R08166, EC 4.2.99.20). Catalysed by 2-succinyl-6-hydroxy-2,4-cyclohexadiene-1-carboxylate synthase: UABAM_01397.
Step 4: (1R,6R)-6-Hydroxy-2-succinylcyclohexa-2,4-diene-1-carboxylate => 2-Succinylbenzoate. 2-Succinylbenzoate + H2O <=> (1R,6R)-6-Hydroxy-2-succinylcyclohexa-2,4-diene-1-carboxylate (R04031, EC 4.2.1.113). Catalysed by o-succinylbenzoate synthase: UABAM_04268.
Step 5: 2-Succinylbenzoate => 2-Succinylbenzoyl-CoA. ATP + 2-Succinylbenzoate + CoA <=> AMP + Diphosphate + 2-Succinylbenzoyl-CoA (R04030, EC 6.2.1.26). Catalysed by o-succinylbenzoate---CoA ligase: UABAM_00930.
Step 6: 2-Succinylbenzoyl-CoA => 1,4-Dihydroxy-2-naphthoyl-CoA. 2-Succinylbenzoyl-CoA <=> 1,4-Dihydroxy-2-naphthoyl-CoA + H2O (R07263, EC 4.1.3.36). Catalysed by naphthoate synthase: UABAM_05354.
Step 7: 1,4-Dihydroxy-2-naphthoyl-CoA => 1,4-Dihydroxy-2-naphthoate. Reaction R07262. No gene is listed for this step.
Step 8: 1,4-Dihydroxy-2-naphthoate + all-trans-Polyprenyl diphosphate => Demethylmenaquinol. all-trans-Polyprenyl diphosphate + 1,4-Dihydroxy-2-naphthoate <=> Demethylmenaquinol + Diphosphate + CO2 (R10757, EC 2.5.1.74). Catalysed by 1,4-dihydroxy-2-naphthoate polyprenyltransferase: UABAM_04269.
Step 9: Demethylmenaquinol => Menaquinol. Demethylmenaquinol + S-Adenosyl-L-methionine <=> Menaquinol + S-Adenosyl-L-homocysteine (R09736, EC 2.1.1.163). Catalysed by demethylmenaquinone methyltransferase / 2-methoxy-6-polyprenyl-1,4-benzoquinol methylase: UABAM_01976.

Reaction sequence 9 (genes listed for only part of it)
Step 1: L-Glutamyl-tRNA(Glu) => (S)-4-Amino-5-oxopentanoate. Reaction R04109 (UABAM_00365), as in step 2 of reaction sequence 1.
Step 2: (S)-4-Amino-5-oxopentanoate => 5-Aminolevulinate. Reaction R02272 (UABAM_04184), as in step 3 of reaction sequence 1.
Step 3: 5-Aminolevulinate => Porphobilinogen. Reaction R00036 (UABAM_06295), as in step 4 of reaction sequence 1.
Step 4: Porphobilinogen => Hydroxymethylbilane. Reaction R00084 (UABAM_05730), as in step 5 of reaction sequence 1.
Step 5: Hydroxymethylbilane => Uroporphyrinogen III. Reaction R03165 (UABAM_01380), as in step 6 of reaction sequence 1.
Step 6: Uroporphyrinogen III => Coproporphyrinogen III. Reaction R03197 (UABAM_01185), as in step 7 of reaction sequence 1.
Step 7: Coproporphyrinogen III => Coproporphyrin III. Coproporphyrinogen III + 3 Oxygen <=> Coproporphyrin III + 3 Hydrogen peroxide (R04178, EC 1.3.3.15). Catalysed by protoporphyrinogen/coproporphyrinogen III oxidase: UABAM_01186.
Step 8: Coproporphyrin III => Fe-coproporphyrin III. Fe-coproporphyrin III + 2 H+ <=> Coproporphyrin III + Fe2+ (R11329, EC 4.99.1.9). Catalysed by protoporphyrin/coproporphyrin ferrochelatase: UABAM_04400.
Step 9: Fe-coproporphyrin III => Heme. Reaction R11522. No gene is listed for this step.

Reaction sequence 10 (genes listed for only part of it)
Step 1: L-Tryptophan => L-Formylkynurenine. L-Tryptophan + Oxygen <=> L-Formylkynurenine (R00678, EC 1.13.11.11). Catalysed by tryptophan 2,3-dioxygenase: UABAM_03118.
Step 2: L-Formylkynurenine => L-Kynurenine. Reaction R01959. No gene is listed for this step.
Step 3: L-Kynurenine => 3-Hydroxy-L-kynurenine. L-Kynurenine + Oxygen + NADPH + H+ <=> 3-Hydroxy-L-kynurenine + NADP+ + H2O (R01960, EC 1.14.13.9). Catalysed by kynurenine 3-monooxygenase: UABAM_01620.
Step 4: 3-Hydroxy-L-kynurenine => 3-Hydroxyanthranilate. 3-Hydroxy-L-kynurenine + H2O <=> 3-Hydroxyanthranilate + L-Alanine (R02668, EC 3.7.1.3). Catalysed by kynureninase: UABAM_01619.
Step 5: 3-Hydroxyanthranilate => 2-Amino-3-carboxymuconate semialdehyde. 3-Hydroxyanthranilate + Oxygen <=> 2-Amino-3-carboxymuconate semialdehyde (R02665, EC 1.13.11.6). Catalysed by 3-hydroxyanthranilate 3,4-dioxygenase: UABAM_01153.
Step 6: 2-Amino-3-carboxymuconate semialdehyde => Quinolinate. Quinolinate + H2O <=> 2-Amino-3-carboxymuconate semialdehyde (R04293). Non-enzymatic.
Step 7: Quinolinate => Nicotinate D-ribonucleotide. Nicotinate D-ribonucleotide + Diphosphate + CO2 <=> Quinolinate + 5-Phospho-alpha-D-ribose 1-diphosphate (R03348, EC 2.4.2.19). Catalysed by nicotinate-nucleotide pyrophosphorylase (carboxylating): UABAM_00232.
Step 8: Nicotinate D-ribonucleotide => Deamino-NAD+. ATP + Nicotinate D-ribonucleotide <=> Diphosphate + Deamino-NAD+ (R03005, EC 2.7.7.18). Catalysed by nicotinate-nucleotide adenylyltransferase: UABAM_04047, UABAM_04949.
Step 9: Deamino-NAD+ => NAD+. ATP + Deamino-NAD+ + L-Glutamine + H2O <=> AMP + Diphosphate + NAD+ + L-Glutamate (R00257, EC 6.3.5.1). Catalysed by NAD+ synthase (glutamine-hydrolysing): UABAM_05757.

Reaction sequence 11 (genes listed for only part of it)
Step 1: L-Aspartate => Iminoaspartate. L-Aspartate + NAD+ <=> Iminoaspartate + NADH + H+ (R07410, EC 1.4.1.21). Catalysed by aspartate dehydrogenase: UABAM_00824. Alternatively: L-Aspartate + NADP+ <=> Iminoaspartate + NADPH + H+ (R07407, EC 1.4.1.21). Catalysed by aspartate dehydrogenase: UABAM_00824.
Step 2: Iminoaspartate => Quinolinate. Reaction R04292. No gene is listed for this step.
Step 3: Quinolinate => Nicotinate D-ribonucleotide. Reaction R03348 (UABAM_00232), as in step 7 of reaction sequence 10.
Step 4: Nicotinate D-ribonucleotide => Deamino-NAD+. Reaction R03005 (UABAM_04047, UABAM_04949), as in step 8 of reaction sequence 10.
Step 5: Deamino-NAD+ => NAD+. Reaction R00257 (UABAM_05757), as in step 9 of reaction sequence 10.

Reaction sequence 12 (genes listed for only part of it)
Step 1: L-Valine <=> 3-Methyl-2-oxobutanoic acid. L-Valine + 2-Oxoglutarate <=> 3-Methyl-2-oxobutanoic acid + L-Glutamate (R01214, EC 2.6.1.42). Catalysed by branched-chain amino acid aminotransferase: UABAM_03805.
Step 2: 3-Methyl-2-oxobutanoic acid => 2-Dehydropantoate. 5,10-Methylenetetrahydrofolate + 3-Methyl-2-oxobutanoic acid + H2O <=> Tetrahydrofolate + 2-Dehydropantoate (R01226, EC 2.1.2.11). Catalysed by 3-methyl-2-oxobutanoate hydroxymethyltransferase: UABAM_01051.
Step 3: 2-Dehydropantoate => (R)-Pantoate. (R)-Pantoate + NADP+ <=> 2-Dehydropantoate + NADPH + H+ (R02472, EC 1.1.1.169). Catalysed by 2-dehydropantoate 2-reductase: UABAM_02502.
Step 4: New starting compound: L-Aspartate => beta-Alanine. Reaction R00489. No gene is listed for this step.
Step 5: (R)-Pantoate + beta-Alanine => Pantothenate. ATP + (R)-Pantoate + beta-Alanine <=> AMP + Diphosphate + Pantothenate (R02473, EC 6.3.2.1). Catalysed by pantoate--beta-alanine ligase: UABAM_01050.

Reaction sequence 13 (genes listed for only part of it)
Step 1: Tetrahydrofolate => 5,10-Methylenetetrahydrofolate. 5,10-Methylenetetrahydrofolate + Glycine + H2O <=> Tetrahydrofolate + L-Serine (R00945, EC 2.1.2.1). Catalysed by glycine hydroxymethyltransferase: UABAM_04822.
Step 2: 5,10-Methylenetetrahydrofolate <=> 5,10-Methenyltetrahydrofolate. 5,10-Methylenetetrahydrofolate + NADP+ <=> 5,10-Methenyltetrahydrofolate + NADPH (R01220, EC 1.5.1.5). Catalysed by methylenetetrahydrofolate dehydrogenase (NADP+) / methenyltetrahydrofolate cyclohydrolase: UABAM_04499.
Step 3: 5,10-Methenyltetrahydrofolate <=> 10-Formyltetrahydrofolate. 5,10-Methenyltetrahydrofolate + H2O <=> 10-Formyltetrahydrofolate + H+ (R01655, EC 3.5.4.9). Catalysed by methylenetetrahydrofolate dehydrogenase (NADP+) / methenyltetrahydrofolate cyclohydrolase: UABAM_04499.
Step 4: 10-Formyltetrahydrofolate => Tetrahydrofolate. Reaction R00943. No gene is listed for this step.

Further reactions
- Hydrogenobyrinate a,c diamide => Cob(II)yrinate a,c diamide. Hydrogenobyrinate a,c diamide + Cobalt ion + ATP + H2O <=> Cob(II)yrinate a,c diamide + Orthophosphate + ADP + H+ (R05227, EC 6.6.1.2). Catalysed by cobaltochelatase CobS: UABAM_04989.
- Malonyl-[acp] methyl ester => 3-Ketoglutaryl-[acp] methyl ester. Malonyl-[acp] methyl ester + Malonyl-[acyl-carrier protein] <=> 3-Ketoglutaryl-[acp] methyl ester + CO2 + Acyl-carrier protein (R10115, EC 2.3.1.179, 2.3.1.41). Catalysed by 3-oxoacyl-[acyl-carrier-protein] synthase I: UABAM_02655, UABAM_03525; 3-oxoacyl-[acyl-carrier-protein] synthase II: UABAM_05103, UABAM_06373.
- 3-Ketoglutaryl-[acp] methyl ester => 3-Hydroxyglutaryl-[acp] methyl ester. 3-Ketoglutaryl-[acp] methyl ester + NADPH + H+ <=> 3-Hydroxyglutaryl-[acp] methyl ester + NADP+ (R10116, EC 1.1.1.100). Catalysed by 3-oxoacyl-[acyl-carrier protein] reductase: UABAM_01112, UABAM_02038, UABAM_04773, UABAM_05105.
- Glutaryl-[acp] methyl ester => 3-Ketopimeloyl-[acp] methyl ester. Glutaryl-[acp] methyl ester + Malonyl-[acyl-carrier protein] <=> 3-Ketopimeloyl-[acp] methyl ester + CO2 + Acyl-carrier protein (R10119, EC 2.3.1.179, 2.3.1.41). Catalysed by 3-oxoacyl-[acyl-carrier-protein] synthase I: UABAM_02655, UABAM_03525; 3-oxoacyl-[acyl-carrier-protein] synthase II: UABAM_05103, UABAM_06373.
- 3-Ketopimeloyl-[acp] methyl ester => 3-Hydroxypimeloyl-[acp] methyl ester. 3-Ketopimeloyl-[acp] methyl ester + NADPH + H+ <=> 3-Hydroxypimeloyl-[acp] methyl ester + NADP+ (R10120, EC 1.1.1.100). Catalysed by 3-oxoacyl-[acyl-carrier protein] reductase: UABAM_01112, UABAM_02038, UABAM_04773, UABAM_05105.
- 2-Methoxy-6-all-trans-polyprenyl-1,4-benzoquinol => 5-Methoxy-2-methyl-3-(all-trans-polyprenyl)benzene-1,4-diol. S-Adenosyl-L-methionine + 2-Methoxy-6-all-trans-polyprenyl-1,4-benzoquinol <=> S-Adenosyl-L-homocysteine + 5-Methoxy-2-methyl-3-(all-trans-polyprenyl)benzene-1,4-diol (R09737, EC 2.1.1.201). Catalysed by demethylmenaquinone methyltransferase / 2-methoxy-6-polyprenyl-1,4-benzoquinol methylase: UABAM_01976.
- Cob(II)yrinate a,c diamide => Adenosyl cobyrinate a,c diamide. 2 ATP + 2 Cob(II)yrinate a,c diamide + [Reduced NADPH---hemoprotein reductase] <=> 2 Triphosphate + 2 Adenosyl cobyrinate a,c diamide + [Oxidized NADPH---hemoprotein reductase] (R12184, EC 2.5.1.17). Catalysed by cob(I)alamin adenosyltransferase: UABAM_01311.
- Glycine => Iminoglycine. Glycine + Oxygen <=> Iminoglycine + Hydrogen peroxide (R07463, EC 1.4.3.19). Catalysed by glycine oxidase: UABAM_01316.
- Dihydropteroate => Dihydrofolate. ATP + Dihydropteroate + L-Glutamate <=> ADP + Orthophosphate + Dihydrofolate (R02237, EC 6.3.2.12, 6.3.2.17). Catalysed by dihydrofolate synthase / folylpolyglutamate synthase: UABAM_02760.
- UDP-glucose => UDP-glucuronate. UDP-glucose + H2O + 2 NAD+ <=> UDP-glucuronate + 2 NADH + 2 H+ (R00286, EC 1.1.1.22). Catalysed by UDPglucose 6-dehydrogenase: UABAM_03291.
- D-Glucuronate => L-Gulonate. L-Gulonate + NADP+ <=> D-Glucuronate + NADPH + H+ (R01481, EC 1.1.1.2). Catalysed by alcohol dehydrogenase (NADP+): UABAM_05334.
- 2-Oxo-3-hydroxy-4-phosphobutanoate <=> O-Phospho-4-hydroxy-L-threonine. O-Phospho-4-hydroxy-L-threonine + 2-Oxoglutarate <=> 2-Oxo-3-hydroxy-4-phosphobutanoate + L-Glutamate (R05085, EC 2.6.1.52). Catalysed by phosphoserine aminotransferase: UABAM_01853.
- Pyridoxine phosphate => Pyridoxal phosphate. Pyridoxine phosphate + Oxygen <=> Hydrogen peroxide + Pyridoxal phosphate (R00278, EC 1.4.3.5). Catalysed by pyridoxamine 5'-phosphate oxidase: UABAM_05721.
- Thiamine => Thiamin diphosphate. ATP + Thiamine <=> AMP + Thiamin diphosphate (R00619, EC 2.7.6.2). Catalysed by thiamine pyrophosphokinase: UABAM_02152.
- L-Glutamine => Carbamoyl phosphate. 2 ATP + L-Glutamine + HCO3- + H2O <=> 2 ADP + Orthophosphate + L-Glutamate + Carbamoyl phosphate (R00575, EC 6.3.5.5). Catalysed by carbamoyl-phosphate synthase large subunit: UABAM_03563.
- 3-Aminopropanal => beta-Alanine. 3-Aminopropanal + NAD+ + H2O <=> beta-Alanine + NADH + H+ (R00904, EC 1.2.1.3). Catalysed by aldehyde dehydrogenase (NAD+): UABAM_02060, UABAM_04347.
- gamma-L-Glutamyl-L-cysteine => Glutathione. ATP + gamma-L-Glutamyl-L-cysteine + Glycine <=> ADP + Orthophosphate + Glutathione (R00497, EC 6.3.2.3). Catalysed by glutathione synthase: UABAM_01458.
- D-Ribose 5-phosphate + D-Glyceraldehyde 3-phosphate + L-Glutamine => Pyridoxal phosphate. D-Ribose 5-phosphate + D-Glyceraldehyde 3-phosphate + L-Glutamine <=> Pyridoxal phosphate + L-Glutamate + 3 H2O + Orthophosphate (R10089, EC 4.3.3.6). Catalysed by pyridoxal 5'-phosphate synthase pdxS subunit: UABAM_01544; pyridoxal 5'-phosphate synthase pdxT subunit: UABAM_01545.
- 7,8-Dihydroneopterin 3'-triphosphate => 7,8-Dihydroneopterin. 7,8-Dihydroneopterin 3'-triphosphate + 3 H2O <=> 7,8-Dihydroneopterin + 3 Orthophosphate (R04620, EC 3.1.3.1). Catalysed by alkaline phosphatase D: UABAM_00740, UABAM_02986, UABAM_04483.
- Phylloquinone => Phylloquinol. Phylloquinone + NADH + H+ <=> Phylloquinol + NAD+ (R03816, EC 1.6.5.2). Catalysed by NAD(P)H dehydrogenase (quinone): UABAM_06350.
- Heme => Heme O. Heme + H2O + trans,trans-Farnesyl diphosphate <=> Heme O + Diphosphate (R07411, EC 2.5.1.141). Catalysed by heme o synthase: UABAM_01166.
- GTP => 7,8-Dihydroneopterin 3'-triphosphate. GTP + H2O <=> 7,8-Dihydroneopterin 3'-triphosphate + Formate (R00424, EC 3.5.4.16). Catalysed by GTP cyclohydrolase IA: UABAM_02449; GTP cyclohydrolase IB: UABAM_05519.
- 7,8-Dihydroneopterin 3'-triphosphate => 6-Pyruvoyltetrahydropterin. 7,8-Dihydroneopterin 3'-triphosphate <=> 6-Pyruvoyltetrahydropterin + Triphosphate (R04286, EC 4.2.3.12). Catalysed by 6-pyruvoyltetrahydropterin/6-carboxytetrahydropterin synthase: UABAM_02450.
- Menaquinone => Menaquinol. Menaquinone + H+ + NADH <=> Menaquinol + NAD+ (R02964, EC 1.6.5.2). Catalysed by NAD(P)H dehydrogenase (quinone): UABAM_06350.
- NAD+ => NADP+. ATP + NAD+ <=> ADP + NADP+ (R00104, EC 2.7.1.23). Catalysed by NAD+ kinase: UABAM_04406.
- Tetrahydrofolate <=> THF-L-glutamate. ATP + Tetrahydrofolate + L-Glutamate <=> ADP + Orthophosphate + THF-L-glutamate (R00942, EC 6.3.2.17). Catalysed by dihydrofolate synthase / folylpolyglutamate synthase: UABAM_02760.
- UDP-glucuronate <=> UDP-D-galacturonate (R01385, EC 5.1.3.6). Catalysed by UDP-glucuronate 4-epimerase: UABAM_00034.
- Enzyme N6-(dihydrolipoyl)lysine <=> Enzyme N6-(lipoyl)lysine. Enzyme N6-(dihydrolipoyl)lysine + NAD+ <=> Enzyme N6-(lipoyl)lysine + NADH + H+ (R07618, EC 1.8.1.4). Catalysed by dihydrolipoyl dehydrogenase: UABAM_03229, UABAM_05128, UABAM_05818.
- Pyridoxal <=> Pyridoxal phosphate. ATP + Pyridoxal <=> ADP + Pyridoxal phosphate (R00174, EC 2.7.1.35). Catalysed by pyridoxine kinase: UABAM_02759.
- L-Methionine => S-Adenosyl-L-methionine. Orthophosphate + Diphosphate + S-Adenosyl-L-methionine <=> ATP + L-Methionine + H2O (R00177, EC 2.5.1.6). Catalysed by S-adenosylmethionine synthetase: UABAM_01934.
- Nicotinate => Nicotinate D-ribonucleotide. Nicotinate D-ribonucleotide + Diphosphate + ADP + Orthophosphate <=> Nicotinate + 5-Phospho-alpha-D-ribose 1-diphosphate + ATP + H2O + H+ (R01724, EC 6.3.4.21). Catalysed by nicotinate phosphoribosyltransferase: UABAM_01911.
- Cob(I)alamin => Cobamide coenzyme. ATP + Cob(I)alamin <=> Triphosphate + Cobamide coenzyme (R01492, EC 2.5.1.17). Catalysed by cob(I)alamin adenosyltransferase: UABAM_01311.
- Pyridoxine <=> Pyridoxine phosphate. ATP + Pyridoxine <=> ADP + Pyridoxine phosphate (R01909, EC 2.7.1.35). Catalysed by pyridoxine kinase: UABAM_02759.
- 3-(4-Hydroxyphenyl)pyruvate => Homogentisate. 3-(4-Hydroxyphenyl)pyruvate + Oxygen <=> Homogentisate + CO2 (R02521, EC 1.13.11.27). Catalysed by 4-hydroxyphenylpyruvate dioxygenase: UABAM_00677.
- L-Cysteine => [Enzyme]-S-sulfanylcysteine. [Enzyme]-cysteine + L-Cysteine <=> [Enzyme]-S-sulfanylcysteine + L-Alanine (R07460, EC 2.8.1.7). Catalysed by cysteine desulfurase: UABAM_01032, UABAM_06184, UABAM_06357.
- Octanoic acid => [Lipoyl-carrier protein E2]-N6-octanoyl-L-lysine. ATP + Octanoic acid + Lipoyl-carrier protein E2 <=> [Lipoyl-carrier protein E2]-N6-octanoyl-L-lysine + AMP + Diphosphate (R12429, EC 6.3.1.20). Catalysed by lipoate---protein ligase: UABAM_02514, UABAM_05822.
- THF-polyglutamate <=> THF-polyglutamate. ATP + THF-polyglutamate(n) + L-Glutamate <=> ADP + Orthophosphate + THF-polyglutamate(n+1) (R04241, EC 6.3.2.17). Catalysed by dihydrofolate synthase / folylpolyglutamate synthase: UABAM_02760.

The pathway described above: Biosynthesis of cofactors - Candidatus Uabimicrobium amorphum
KEGG pathway uam01240
Class: Pathway map

Modules complete in this genome
- Adenine ribonucleotide biosynthesis, IMP => ADP,ATP (M00049)
- Pyrimidine ribonucleotide biosynthesis, UMP => UDP/UTP,CDP/CTP (M00052)
- Coenzyme A biosynthesis, pantothenate => CoA (M00120)
- Heme biosynthesis, plants and bacteria, glutamate => heme (M00121)
- Lipoic acid biosynthesis, plants and bacteria, octanoyl-ACP => dihydrolipoyl-E2/H (M00881)
- Molybdenum cofactor biosynthesis, GTP => molybdenum cofactor (M00880)
- Pyridoxal phosphate biosynthesis, R5P + glyceraldehyde-3P + glutamine => pyridoxal-P (M00916)
